bin_009 (David-Lee86/min-com-choc): PWY-8279
Organism: an organism or community that the file does not name
29 reactions and 9 genes.

1. acetoacetyl-[acyl-carrier protein] reductase
   an acetoacetyl-[acp] + NADPH + H+ => a (3R)-3-hydroxybutanoyl-[acp] + NADP+  (cytosol)
   Genes: (bin_009_contig26_6435_7178_+) or (bin_009_contig1_71086_71619_+) or (bin_009_contig21_145361_146188_-) or (bin_009_contig1_71658_71804_+)

2. (3R)-3-hydroxybutanoyl-[acyl-carrier-protein] hydratase
   a (3R)-3-hydroxybutanoyl-[acp] => H2O + a (2E)-but-2-enoyl-[acp]  (cytosol)
   Genes: bin_009_contig15_239430_239906_-

3. crotonyl-[acyl-carrier protein] reductase (NADP)
   a (2E)-but-2-enoyl-[acp] + NADPH + H+ => a butanoyl-[acp] + NADP+  (cytosol)
   Genes: (bin_009_contig12_23291_23644_-) or (bin_009_contig12_23668_24129_-)

4. 3-oxo-hexanoyl-[acyl-carrier protein] synthase
   a butanoyl-[acp] + a malonyl-[acp] + H+ => a 3-oxohexanoyl-[acp] + CO2 + a soluble [acyl-carrier protein]  (cytosol)
   Genes: (bin_009_contig1_68666_69109_+) or (bin_009_contig1_69199_69867_+)

5. 3-hydroxyhexanoyl-[acyl-carrier protein] reductase
   a 3-oxohexanoyl-[acp] + NADPH + H+ => a (3R)-3-hydroxyhexanoyl-[acp] + NADP+  (cytosol)
   Genes: (bin_009_contig26_6435_7178_+) or (bin_009_contig1_71086_71619_+) or (bin_009_contig21_145361_146188_-) or (bin_009_contig1_71658_71804_+)

6. (3R)-3-Hydroxybutanoyl-[acyl-carrier-protein] hydro-lyase
   a (3R)-3-hydroxyhexanoyl-[acp] => a (2E)-hex-2-enoyl-[acp] + H2O  (cytosol)
   Genes: bin_009_contig15_239430_239906_-

7. trans hex-2-enoyl-[acp] reductase
   a (2E)-hex-2-enoyl-[acp] + NADPH + H+ => a hexanoyl-[acp] + NADP+  (cytosol)
   Genes: (bin_009_contig12_23291_23644_-) or (bin_009_contig12_23668_24129_-)

8. 3-oxo-octanoyl-[acyl-carrier protein] synthase
   a hexanoyl-[acp] + a malonyl-[acp] + H+ => a 3-oxooctanoyl-[acp] + CO2 + a soluble [acyl-carrier protein]  (cytosol)
   Genes: (bin_009_contig1_68666_69109_+) or (bin_009_contig1_69199_69867_+)

9. 3-oxo-octanoyl-[acyl-carrier protein] reductase
   a 3-oxooctanoyl-[acp] + NADPH + H+ => a (3R)-3-hydroxyoctanoyl-[acp] + NADP+  (cytosol)
   Genes: (bin_009_contig26_6435_7178_+) or (bin_009_contig1_71086_71619_+) or (bin_009_contig21_145361_146188_-) or (bin_009_contig1_71658_71804_+)

10. (3R)-3-hydroxyoctanoyl-[acyl-carrier protein] hydro-lyase (oct-2-enoyl-[acyl-carrier protein]-forming)
   a (3R)-3-hydroxyoctanoyl-[acp] => a (2E)-oct-2-enoyl-[acp] + H2O  (cytosol)
   Genes: bin_009_contig15_239430_239906_-

11. trans oct-2-enoyl-[acyl-carrier protein] reductase
   a (2E)-oct-2-enoyl-[acp] + NADPH + H+ => an octanoyl-[acp] + NADP+  (cytosol)
   Genes: (bin_009_contig12_23291_23644_-) or (bin_009_contig12_23668_24129_-)

12. 3-oxo-decanoyl-[acyl-carrier protein] synthase
   an octanoyl-[acp] + a malonyl-[acp] + H+ => a 3-oxodecanoyl-[acp] + CO2 + a soluble [acyl-carrier protein]  (cytosol)
   Genes: (bin_009_contig1_68666_69109_+) or (bin_009_contig1_69199_69867_+)

13. 3-oxo-decanoyl-[acyl-carrier protein] reductase
   a 3-oxodecanoyl-[acp] + NADPH + H+ => a (3R)-3-hydroxydecanoyl-[acp] + NADP+  (cytosol)
   Genes: (bin_009_contig26_6435_7178_+) or (bin_009_contig1_71086_71619_+) or (bin_009_contig21_145361_146188_-) or (bin_009_contig1_71658_71804_+)

14. (3R)-3-hydroxydecanoyl-[acyl-carrier protein] hydro-lyase
   a (3R)-3-hydroxydecanoyl-[acp] => a (2E)-dec-2-enoyl-[acp] + H2O  (cytosol)
   Genes: bin_009_contig15_239430_239906_-

15. trans-Δ2-decenoyl-[acp]reductase
   a (2E)-dec-2-enoyl-[acp] + NADPH + H+ => a decanoyl-[acp] + NADP+  (cytosol)
   Genes: (bin_009_contig12_23291_23644_-) or (bin_009_contig12_23668_24129_-)

16. 3-oxo-dodecanoyl-[acyl-carrier protein] synthase
   a decanoyl-[acp] + a malonyl-[acp] + H+ => a 3-oxododecanoyl-[acp] + CO2 + a soluble [acyl-carrier protein]  (cytosol)
   Genes: (bin_009_contig1_68666_69109_+) or (bin_009_contig1_69199_69867_+)

17. 3-oxo-dodecanoyl-[acyl-carrier protein] reductase
   a 3-oxododecanoyl-[acp] + NADPH + H+ => a (3R)-3-hydroxydodecanoyl-[acp] + NADP+  (cytosol)
   Genes: (bin_009_contig26_6435_7178_+) or (bin_009_contig1_71086_71619_+) or (bin_009_contig21_145361_146188_-) or (bin_009_contig1_71658_71804_+)

18. (3R)-3-Hydroxybutanoyl-[acyl-carrier-protein] hydro-lyase
   a (3R)-3-hydroxydodecanoyl-[acp] => a (2E)-dodec-2-enoyl-[acp] + H2O  (cytosol)
   Genes: bin_009_contig15_239430_239906_-

19. trans dodec-2-enoyl-[acyl-carrier protein] reductase
   a (2E)-dodec-2-enoyl-[acp] + NADPH + H+ => a dodecanoyl-[acp] + NADP+  (cytosol)
   Genes: (bin_009_contig12_23291_23644_-) or (bin_009_contig12_23668_24129_-)

20. dodecanoyl-[acyl-carrier-protein]:malonyl-[acyl-carrier-protein]
   a dodecanoyl-[acp] + a malonyl-[acp] + H+ => a 3-oxotetradecanoyl-[acp] + CO2 + a soluble [acyl-carrier protein]  (cytosol)
   Genes: (bin_009_contig1_68666_69109_+) or (bin_009_contig1_69199_69867_+)

21. 3-oxo-meristoyl-[acyl-carrier protein] reductase
   a 3-oxotetradecanoyl-[acp] + NADPH + H+ => a (3R)-3-hydroxytetradecanoyl-[acp] + NADP+  (cytosol)
   Genes: (bin_009_contig26_6435_7178_+) or (bin_009_contig1_71086_71619_+) or (bin_009_contig21_145361_146188_-) or (bin_009_contig1_71658_71804_+)

22. (3R)-3-Hydroxypalmitoyl-[acyl-carrier-protein] hydro-lyase
   a (3R)-3-hydroxytetradecanoyl-[acp] => a (2E)-tetradec-2-enoyl-[acp] + H2O  (cytosol)
   Genes: bin_009_contig15_239430_239906_-

23. trans tetradec-2-enoyl-[acyl-carrier-protein] reductase
   a (2E)-tetradec-2-enoyl-[acp] + NADPH + H+ => a myristoyl-[acp] + NADP+  (cytosol)
   Genes: (bin_009_contig12_23291_23644_-) or (bin_009_contig12_23668_24129_-)

24. 3-oxo-palmitoyl-[acyl-carrier protein] synthase
   a myristoyl-[acp] + a malonyl-[acp] + H+ => a 3-oxohexadecanoyl-[acp] + CO2 + a soluble [acyl-carrier protein]  (cytosol)
   Genes: (bin_009_contig1_68666_69109_+) or (bin_009_contig1_69199_69867_+)

25. 3-oxo-palmitoyl-[acyl-carrier protein] reductase
   a 3-oxohexadecanoyl-[acp] + NADPH + H+ => a (3R)-3-hydroxyhexadecanoyl-[acp] + NADP+  (cytosol)
   Genes: (bin_009_contig26_6435_7178_+) or (bin_009_contig1_71086_71619_+) or (bin_009_contig21_145361_146188_-) or (bin_009_contig1_71658_71804_+)

26. (3R)-3-hydroxypalmitoyl-[acyl-carrier protein] hydro-lyase (hexadec-2-enoyl-[acyl-carrier protein]-forming)
   a (3R)-3-hydroxyhexadecanoyl-[acp] => H2O + a (2E)-hexadec-2-enoyl-[acp]  (cytosol)
   Genes: bin_009_contig15_239430_239906_-

27. trans hexadecenoyl-[acp] reductase (NADPH, B-specific)
   a (2E)-hexadec-2-enoyl-[acp] + NADPH + H+ => a palmitoyl-[acp] + NADP+  (cytosol)
   Genes: (bin_009_contig12_23291_23644_-) or (bin_009_contig12_23668_24129_-)

28. fatty-acyl-ACP hydrolase
   a palmitoyl-[acp] + H2O => palmitate + a soluble [acyl-carrier protein] + H+  (cytosol)

29. Palmitate:CoA ligase (AMP-forming)
   palmitate + coenzyme A + ATP => palmitoyl-CoA + diphosphate + AMP  (cytosol)